Selenocompound metabolism in Chlamydia psittaci WS/RT/E30
Subsystem of Path2Models BMID000000142409, a genome-scale metabolic model of Chlamydia psittaci WS/RT/E30. It holds 5 reactions and 3 genes.
The model assigns no subsystems; reactions are grouped by the KEGG pathway of their KEGG reaction, so a group may be only a fragment of its pathway. Arrows are two-way because the pipeline did not curate directions.

1. Hydrogen selenide:NADP+ oxidoreductase (MNXR15372_i), EC 1.8.1.2, 1.8.1.9
   2 H(+) + 3 H2O + 3 NADP(+) + hydrogen selenide <-> 5 H(+) + selenous acid + 3 NADPH  (intracellular)
   Genes: B601_0514

2. Selenomethionine:tRNAMet ligase (AMP-forming) (MNXR59708_i), EC 6.1.1.10
   diphosphate(3-) + AMP + Sem-tRNA(Met) <-> L-selenomethionine + ATP + tRNA(Met)  (intracellular)
   Genes: B601_0696

3. L-selenocysteine selenide-lyase (L-alanine-forming) (MNXR57189_i), EC 4.4.1.16
   H(+) + L-alanine zwitterion + an oxidized electron acceptor + hydrogen selenide <-> AH2 + L-selenocysteine zwitterion  (intracellular)
   Genes: B601_0064

4. Se-methyl-L-selenocysteine methaneselenol-lyase (deaminating; pyruvate-forming) (MNXR61123_i), EC 4.4.1.16
   H2O + Se-methyl-L-selenocysteine zwitterion <-> NH4(+) + pyruvate + methylselenol  (intracellular)
   Genes: B601_0064

5. methaneselenol:NADP+ oxidoreductase (MNXR61128_i), EC 1.8.1.9
   2 H2O + 2 NADP(+) + methylselenol <-> 2 H(+) + Methylselenic acid + 2 NADPH  (intracellular)
   Genes: B601_0514

Genes: B601_0514, B601_0696, B601_0064